One subsystem of 1965588.0 (lanl/friendlyNets), a genome-scale metabolic model of Anaerofilum sp. An201: 3 reactions.
The model file names no subsystems; reactions are grouped by the subsystem or pathway that their identifiers have in BiGG, VMH, KEGG or MetaCyc, so a group may be only a fragment of its pathway.

- 1-4-Dihydroxy-2-naphthoate + Farnesylfarnesylgeraniol -> 2-Demethylmenaquinol 8 + CO2 + PPi in the cytosol. 1,4-dihydroxy-2-naphthoate octaprenyltransferase (EC 2.5.1.74), no gene assigned.
- S-Adenosyl-L-methionine + 2-Demethylmenaquinol 8 -> S-Adenosyl-homocysteine + H+ + Menaquinol 8 in the cytosol. S-adenosylmethione:2-demthylmenaquinole methyltransferase (menaquinone 8) (EC 2.1.1.163), no gene assigned.
- S-Adenosyl-L-methionine + 2-Octaprenyl-3-methyl-5-hydroxy-6-methoxy-1,4-benzoquinone -> Ubiquinol-8 + S-Adenosyl-homocysteine + H+ in the cytosol. 5-demethylubiquinone-8 methyltransferase (EC 2.1.1.64), no gene assigned.

Subsystem: superpathway of chorismate metabolism